2,3-dihydroxybenzoate biosynthesis in an organism or community that the file does not name
Subsystem of output_pathwaytools_LF82 (PaulineGHG/aucomana), a genome-scale metabolic model of an organism or community that the file does not name. It holds 3 reactions and 4 genes.

1. Isochorismate synthase entC
   chorismate <-> isochorismate  (cytosol)
   Genes: (LF82_1315) or (LF82_0565)

2. Isochorismatase
   H2O + isochorismate -> pyruvate + (2S,3S)-2,3-dihydroxy-2,3-dihydrobenzoate  (cytosol)
   Genes: LF82_0564

3. 2,3-dihydro-2,3-dihydroxybenzoate dehydrogenase
   (2S,3S)-2,3-dihydroxy-2,3-dihydrobenzoate + NAD+ -> 2,3-dihydroxybenzoate + NADH + H+  (cytosol)
   Genes: LF82_0563

Genes: LF82_0563, LF82_0564, LF82_1315, LF82_0565